One subsystem of S52_minglc_871_04-11-2021 (andreas-wagner-uzh/community-assembly-2022), a genome-scale metabolic model of an organism or community that the file does not name: 8 reactions.
The model file names no subsystems; reactions are grouped by the subsystem or pathway that their identifiers have in BiGG, VMH, KEGG or MetaCyc, so a group may be only a fragment of its pathway.

reaction | equation | compartment | EC | gene rule | PMID
D-serine ammonia-lyase | ser-D ⇌ NH3 + Pyruvate | cytosol | - | - | -
L-serine ammonia-lyase | L-Serine ⇌ NH3 + Pyruvate | cytosol | - | - | -
L-Serine hydro-lyase (adding indoleglycerol-phosphate) | L-Serine + 3ig3p → H2O + L-Tryptophan + Glyceraldehyde3-phosphate | cytosol | - | - | -
L-2,4-diaminobutanoate carboxy-lyase | L-2,4-Diaminobutyrate ⇌ CO2 + 1,3-Propanediamine | cytosol | - | - | -
S-Adenosyl-L-methionine:glycine methyltransferase | S-Adenosyl-L-methionine + Glycine ⇌ S-Adenosyl-homocysteine + sarcs | cytosol | - | - | -
L-Homoserine:NAD+ oxidoreductase | NAD + hom-L ⇌ NADH + H+ + aspsa | cytosol | - | - | -
Succinyl-CoA:glycine C-succinyl-transferase(decarboxylating) | Glycine + Succinyl-CoA → CoA + CO2 + 5aop | cytosol | - | - | -
Aminoacetone:oxygen oxidoreductase(deaminating)(flavin-containing) | H2O + O2 + aact → NH3 + H2O2 + mthgxl | cytosol | - | - | -

Subsystem: Glycine, serine and threonine metabolism